Ascorbate and aldarate metabolism in Lacticaseibacillus rhamnosus Lc 705
Subsystem of Lactobacillus rhamnosus Lc 705 (Tjmoutinho/Lactobacillus), a genome-scale metabolic model of Lacticaseibacillus rhamnosus Lc 705. It holds 3 reactions and 4 genes.
The model file names no subsystems; reactions are grouped by the subsystem or pathway that their identifiers have in BiGG, VMH, KEGG or MetaCyc, so a group may be only a fragment of its pathway.

- D-Mucic acid => H2O + 5-Dehydro-4-deoxy-D-glucarate in the cytosol. galactarate hydro-lyase (5-dehydro-4-deoxy-D-glucarate-forming) (EC 4.2.1.42), encoded by 568704_._3_._peg_._1886.
- H2O + L-Ascorbate 6-phosphate => 3-keto-L-gulonate-6-phosphate in the cytosol. L-ascorbate 6-phosphate lactonase (EC 3.1.1.-), encoded by 568704_._3_._peg_._2531 or 568704_._3_._peg_._406.
- Phosphate + H+ + GDP-L-galactose <=> GDP + L-Galactose 1-phosphate in the cytosol. rxn07493 (EC 2.7.7.-, 2.7.7.69), encoded by 568704_._3_._peg_._1293.

Genes: 568704_._3_._peg_._1886, 568704_._3_._peg_._2531, 568704_._3_._peg_._406, 568704_._3_._peg_._1293